One subsystem of 34105.52 (emmamglass/Bacterial_Pathogens_GENRE_Database), a genome-scale metabolic model of Streptobacillus moniliformis: 7 reactions and 11 genes.
The model file names no subsystems; reactions are grouped by the subsystem or pathway that their identifiers have in BiGG, VMH, KEGG or MetaCyc, so a group may be only a fragment of its pathway.
Gene identifiers with a prefix, such as bsol:FSW04_03905, appear to be sequence matches in KEGG and can belong to other species.

1. [Poly-N-Acetyl-D-Glucosaminyl-(1->4)-(N-Acetyl-D-Muramoylpentapeptide)]-Diphosphoundecaprenol:[N-Acetyl-D-Glucosaminyl-(1->4)-N-Acetyl-D-Muramoylpentapeptide]-Diphosphoundecaprenol Polysaccharidetransferase, EC 2.4.1.129
   Bactoprenyl diphosphate → Undecaprenyl-diphospho-N-acetylmuramoyl--N-acetylglucosamine-L-ala-D-glu-meso-2-6-diaminopimeloyl-D-ala-D-ala  (cytosol)
   Genes: bsol:FSW04_03905 or cce:Ccel_2476 or toc:Toce_0254 or spoa:EQM13_12500 or nmv:NITMOv2_4097 or cpy:Cphy_1337

2. Udp-N-Acetyl-D-Glucosamine:Undecaprenyl-Diphospho-N-Acetylmuramoyl-L-Alanyl-Gamma-D-Glutamyl-Meso-2,6-Diaminopimeloyl-D-Alanyl-D-Alanine 4-Beta-N-Acetylglucosaminlytransferase, EC 2.4.1.227
   Undecaprenyl-diphospho-N-acetylmuramoyl-L-alanyl-D-glutamyl-meso-2-6-diaminopimeloyl-D-alanyl-D-alanine + UDP-N-acetylglucosamine ⇌ Undecaprenyl-diphospho-N-acetylmuramoyl--N-acetylglucosamine-L-ala-D-glu-meso-2-6-diaminopimeloyl-D-ala-D-ala + UDP  (cytosol)
   Genes: smf:Smon_0029

3. Undecaprenyl-diphosphate phosphohydrolase, EC 3.6.1.27
   Bactoprenyl diphosphate + H2O → Undecaprenylphosphate + Phosphate + 2 H+  (cytosol)
   Genes: smf:Smon_1407

4. Udpmurac(Oyl-L-Ala-D-Gamma-Glu-L-Lys-D-Ala-D-Ala):Undecaprenyl-Phosphate Phospho-N-Acetylmuramoyl-Pentapeptide-Transferase, EC 2.7.8.13
   UDPMurAc(oyl-L-Ala-D-gamma-Glu-L-Lys-D-Ala-D-Ala) + Undecaprenylphosphate ⇌ MurAc(oyl-L-Ala-D-gamma-Glu-L-Lys-D-Ala-D-Ala)-diphospho- undecaprenol + UMP  (cytosol)
   Genes: smf:Smon_0026

5. Udp-N-Acetylmuramoyl-L-Alanyl-Gamma-D-Glutamyl-Meso-2,6-Diaminopimeloyl-D-Alanyl-D-Alanine:Undecaprenyl-Phosphate Phospho-N-Acetylmuramoyl-Pentapeptide-Transferase, EC 2.7.8.13
   Undecaprenylphosphate + UDP-N-acetylmuramoyl-L-alanyl-D-glutamyl-6-carboxy-L-lysyl-D-alanyl- D-alanine ⇌ UMP + Undecaprenyl-diphospho-N-acetylmuramoyl-L-alanyl-D-glutamyl-meso-2-6-diaminopimeloyl-D-alanyl-D-alanine  (cytosol)
   Genes: smf:Smon_0026

6. Udp-N-Acetyl-D-Glucosamine:N-Acetyl-Alpha-D-Muramyl(Oyl-L-Ala-Gamma-D-Glu-L-Lys-D-Ala-D-Ala)-Diphosphoundecaprenol 4-Beta-N-Acetylglucosaminlytransferase, EC 2.4.1.227
   MurAc(oyl-L-Ala-D-gamma-Glu-L-Lys-D-Ala-D-Ala)-diphospho- undecaprenol + UDP-N-acetylglucosamine ⇌ Undecaprenyl-diphospho-N-acetylmuramoyl-(N-acetylglucosamine)-L-alanyl-gamma-D-glutamyl-L-lysyl-D-alanyl-D-alanine + UDP  (cytosol)
   Genes: smf:Smon_0029

7. Udp-N-Acetylmuramoyl-L-Alanyl-D-Glutamyl-L-Lysine:Alanyl-D-Alanine Ligase (Adp-Forming), EC 6.3.2.10
   UDP-N-acetylmuramoyl-L-alanyl-D-glutamyl-L-lysine + ATP + Ala-Ala ⇌ UDP-N-acetylmuramoyl-L-alanyl-D-glutamyl-L-lysyl-D-alanyl-D-alanine + ADP + Phosphate + H+  (cytosol)
   Genes: smf:Smon_0025 or thu:AC731_011185

Genes: bsol:FSW04_03905, cce:Ccel_2476, toc:Toce_0254, spoa:EQM13_12500, nmv:NITMOv2_4097, cpy:Cphy_1337, smf:Smon_1407, smf:Smon_0029, smf:Smon_0025, thu:AC731_011185, smf:Smon_0026

Subsystem: Peptidoglycan biosynthesis